Reactions with no subsystem in Catenibacterium mitsuokai DSM 15897
Subsystem of EMBL GEMs Catenibacterium mitsuokai DSM 15897, a genome-scale metabolic model of Catenibacterium mitsuokai DSM 15897. It holds 12 reactions and 12 genes.

1. Alcohol dehydrogenase (butanol) NADP depnedent (ALCD4y), EC 1.1.1, 1.1.1.-, 1.1.1.1
   NADP+ + Butanol -> Butanal + H+ + NADPH  (cytosol)
   Genes: NQ499_RS00365 [WP_006505546_1]

2. Cysteine transaminase irreversible (CYSTAi), EC 2.6.1.3
   L-Glutamate + Mercaptopyruvate -> 2-Oxoglutarate + L-Cysteine  (cytosol)
   Genes: pdxR [WP_006504758_1] or NQ499_RS07795 [WP_006505704_1]

3. Cysteine lyase (nadph) (CYSLY3)
   L-Cysteine + H+ + NADPH -> L-Alanine + Hydrogen sulfide + NADP+  (cytosol)
   Genes: NQ499_RS08560 [WP_006504389_1]

4. Biomass reaction (Growth)
   0.000215957 10-Formyltetrahydrofolate + 0.497466 L-Alanine + 0.000215957 S-Adenosyl-L-methionine + 0.286451 L-Arginine + 0.233442 L-Asparagine + 0.233442 L-Aspartate + 52.4155 ATP + 0.00504062 Calcium + 0.00504062 Chloride + 0.000557809 CoA + 9.68419e-05 Co2+ + 0.129292 CTP + 0.000686609 Cu2+ + 0.0886878 L-Cysteine + 0.0253397 DATP + 0.0261638 DCTP + 0.0261638 DGTP + 0.0253397 DTTP + 0.000215957 FAD + 0.00650293 Fe2+ + 0.00756142 Fe3+ + 0.254849 L-Glutamine + 0.254849 L-Glutamate + 0.59329 Glycine + 0.208303 GTP + 47.0666 H2O + 0.0917461 L-Histidine + 0.281354 L-Isoleucine + 0.189029 Potassium + 0.436303 L-Leucine + 0.332324 L-Lysine + 0.148832 L-Methionine + 0.00840103 Magnesium + 0.000215957 5,10-Methylenetetrahydrofolate + 0.000669178 Mn2+ + 9.68419e-05 Menaquinol 8 + 0.00177318 NAD+ + 0.000432883 NADP+ + 0.179414 L-Phenylalanine + 0.214074 L-Proline + 0.000215957 Pyridoxal 5'-phosphate + 0.000215957 Riboflavin + 0.208977 L-Serine + 0.004201 Sulfate + 0.000215957 5,6,7,8-Tetrahydrofolate + 0.000215957 Thiamine diphosphate + 0.245675 L-Threonine + 0.0550478 L-Tryptophan + 0.133541 L-Tyrosine + 0.0968419 Undecaprenyl-diphospho-N-acetylmuramoyl-(N-acetylglucosamine)-L-ala-D-glu-meso-2,6-diaminopimeloyl-D-ala-D-ala + 0.139553 UTP + 0.409798 L-Valine + 0.000330231 Zinc -> 52.2462 ADP + 52.2462 H+ + 52.242 Phosphate + 0.749462 Diphosphate  (cytosol)

5. 3 hydroxyacyl CoA dehydrogenase  acetoacetyl CoA (HACD1_2)
   Acetoacetyl-CoA + H+ + NADH <-> NAD+ + S 3 Hydroxybutyryl CoA  (cytosol)
   Genes: WP_006506417.1

6. 3 hydroxyacyl CoA dehydratase  3 hydroxybutanoyl CoA (ECOAH1_2)
   S 3 Hydroxybutyryl CoA <-> Crotonoyl-CoA + H2O  (cytosol)

7. IMP cyclohydrolase (ICH), EC 3.5.4.10
   5-Formamido-1-(5-phospho-D-ribosyl)imidazole-4-carboxamide -> H2O + IMP  (cytosol)
   Genes: purH [WP_006506989_1]

8. Acetohydroxy acid isomeroreductase (KARA1i), EC 1.1.1.86
   (S)-2-Acetolactate + H+ + NADPH -> (R)-2,3-Dihydroxy-3-methylbutanoate + NADP+  (cytosol)
   Genes: ilvC [WP_006505165_1]

9. Phosphoglycerate mutase (PGM_1), EC 5.4.2.12
   3-Phospho-D-glycerate <-> D-Glycerate 2-phosphate  (cytosol)
   Genes: gpmI [WP_006506753_1] or NQ499_RS01255 [WP_040390123_1]

10. Succinyldiaminopimelate transaminase (SDPTAi), EC 2.6.1.17
   L-Glutamate + N-Succinyl-2-L-amino-6-oxoheptanedioate -> 2-Oxoglutarate + N-Succinyl-LL-2,6-diaminoheptanedioate  (cytosol)
   Genes: NQ499_RS11290 [WP_006505519_1]

11. Ferredoxin : nadp reductase (FRNDPR2r_1)
   H+ + NADH + 2 NADP+ + Ferredoxin (reduced form 4:2) -> NAD+ + 2 NADPH + Ferredoxin (oxidized form 4:2)  (cytosol)
   Genes: gltA [WP_006504487_1]

12. Pyruvate synthase (POR_2)
   CoA + Pyruvate + Ferredoxin (oxidized form 4:2) <-> Acetyl-CoA + CO2 + H+ + Ferredoxin (reduced form 4:2)  (cytosol)
   Genes: nifJ [WP_006506430_1]